Cardiolipin Biosynthesis CL(18:1(11Z)/18:1(9Z)/18:1(9Z)/20:4(5Z,8Z,11Z,14Z)) (SMP0028618, PW029495)

Organism: Homo sapiens
Category: Metabolic

Description
Cardiolipin (CL) is an important component of the inner mitochondrial membrane where it constitutes about 20% of the total lipid composition. It is essential for the optimal function of numerous enzymes that are involved in mitochondrial energy metabolism. (Wikipedia) Cardiolipin biosynthesis occurs mainly in the mitochondria, but there also exists an alternative synthesis route for CDP-diacylglycerol that takes place in the endoplasmic reticulum. This second route may supplement this pathway. All membrane-localized enzymes are coloured dark green in the image. First, dihydroxyacetone phosphate (or glycerone phosphate) from glycolysis is used by the cytosolic enzyme glycerol-3-phosphate dehydrogenase [NAD(+)] to synthesize sn-glycerol 3-phosphate. Second, the mitochondrial outer membrane enzyme glycerol-3-phosphate acyltransferase esterifies an acyl-group to the sn-1 position of sn-glycerol 3-phosphate to form 1-acyl-sn-glycerol 3-phosphate (lysophosphatidic acid or LPA). Third, the enzyme 1-acyl-sn-glycerol-3-phosphate acyltransferase converts LPA into phosphatidic acid (PA or 1,2-diacyl-sn-glycerol 3-phosphate) by esterifying an acyl-group to the sn-2 position of the glycerol backbone. PA is then transferred to the inner mitochondrial membrane to continue cardiolipin synthesis. Fourth, magnesium-dependent phosphatidate cytidylyltransferase catalyzes the conversion of PA into CDP-diacylglycerol. Fifth, CDP-diacylglycerol--glycerol-3-phosphate 3-phosphatidyltransferase synthesizes phosphatidylglycerophosphate (PGP). Sixth, phosphatidylglycerophosphatase and protein-tyrosine phosphatase dephosphorylates PGP to form phosphatidylglycerol (PG). Last, cardiolipin synthase catalyzes the synthesis of cardiolipin by transferring a phosphatidyl group from a second CDP-diacylglycerol to PG. It requires a divalent metal cation cofactor.

Reactions and transport
1. NADH + Dihydroxyacetone phosphate + Hydrogen Ion => NAD + Glycerol 3-phosphate; catalyst: Glycerol-3-phosphate dehydrogenase [NAD(+)], cytoplasmic (GPD1)
2. Glycerol 3-phosphate + cis-Vaccenoyl-CoA => Coenzyme A + LPA(18:1(11Z)/0:0); catalyst: Glycerol-3-phosphate acyltransferase 1, mitochondrial (GPAM)
3. Oleoyl-CoA + LPA(18:1(11Z)/0:0) => Coenzyme A + PA(18:1(11Z)/18:1(9Z)); catalyst: 1-acyl-sn-glycerol-3-phosphate acyltransferase epsilon (AGPAT5)
4. Cytidine triphosphate + PA(18:1(11Z)/18:1(9Z)) => CDP-DG(18:1(11Z)/18:1(9Z)) + Pyrophosphate; catalyst: Phosphatidate cytidylyltransferase 2 (CDS2); EC 2.7.7.41
5. CDP-DG(18:1(11Z)/18:1(9Z)) + Glycerol 3-phosphate => Cytidine monophosphate + PGP(18:1(11Z)/18:1(9Z)); catalyst: CDP-diacylglycerol--glycerol-3-phosphate 3-phosphatidyltransferase, mitochondrial (PGS1); EC 2.7.8.5
6. PGP(18:1(11Z)/18:1(9Z)) + Water => PG(18:1(11Z)/18:1(9Z)) + Phosphate; catalyst: Phosphatidylglycerophosphatase and protein-tyrosine phosphatase 1 (PTPMT1)
7. CDP-DG(18:1(9Z)/20:4(5Z,8Z,11Z,14Z)) + PG(18:1(11Z)/18:1(9Z)) => Cytidine monophosphate + CL(18:1(11Z)/18:1(9Z)/18:1(9Z)/20:4(5Z,8Z,11Z,14Z)); catalyst: Cardiolipin synthase (CRLS1)

Linked pathways
Glycolysis via Dihydroxyacetone phosphate

Proteins
Phosphatidate cytidylyltransferase 2 (CDS2, O95674); Cardiolipin synthase (CRLS1, Q9UJA2); CDP-diacylglycerol--glycerol-3-phosphate 3-phosphatidyltransferase, mitochondrial (PGS1, Q32NB8); Glycerol-3-phosphate acyltransferase 1, mitochondrial (GPAM, Q9HCL2); Glycerol-3-phosphate dehydrogenase [NAD(+)], cytoplasmic (GPD1, P21695); Phosphatidylglycerophosphatase and protein-tyrosine phosphatase 1 (PTPMT1, Q8WUK0); 1-acyl-sn-glycerol-3-phosphate acyltransferase epsilon (AGPAT5, Q9NUQ2)

Metabolites
CDP-DG(18:1(11Z)/18:1(9Z)); CDP-DG(18:1(9Z)/20:4(5Z,8Z,11Z,14Z)); CL(18:1(11Z)/18:1(9Z)/18:1(9Z)/20:4(5Z,8Z,11Z,14Z)); Coenzyme A; Cytidine monophosphate; Cytidine triphosphate; Dihydroxyacetone phosphate; Glycerol 3-phosphate; Hydrogen Ion; LPA(18:1(11Z)/0:0); NAD; NADH; Oleoyl-CoA; PA(18:1(11Z)/18:1(9Z)); PG(18:1(11Z)/18:1(9Z)); PGP(18:1(11Z)/18:1(9Z)); Phosphate; Pyrophosphate; Water; cis-Vaccenoyl-CoA

References
PMID 16678169, PMID 21173190, PMID 22409430, PMID 18238778, PMID 16460752, PMID 24549054, PMID 7772607, PMID 14702039, PMID 17974005